Propanoate metabolism in an organism or community that the file does not name
Subsystem of zebraGEM2_model (sysbiolux/IDARE-QuickStart), a genome-scale metabolic model of an organism or community that the file does not name. It holds 5 reactions and 7 genes.
The model file names no subsystems; reactions are grouped by the subsystem or pathway that their identifiers have in BiGG, VMH, KEGG or MetaCyc, so a group may be only a fragment of its pathway.

1. 3-Oxopropanoate:NAD+ oxidoreductase (decarboxylating, CoA-acetylating) [mitochondria], EC 1.2.1, 1.2.1.18, 1.2.1.27
   Coenzyme A + Malonate semialdehyde + Nicotinamide adenine dinucleotide → Acetyl-CoA + CO2 + H+ + Nicotinamide adenine dinucleotide - reduced  (mitochondrial matrix)
   Genes: aldh6a1

2. Propanoyl-CoA:(acceptor) 2,3-oxidoreductase [mitochondria], EC 1.3.8.7
   Flavin adenine dinucleotide oxidized + Propanoyl-CoA → Flavin adenine dinucleotide reduced + Acrylyl CoA  (mitochondrial matrix)
   Genes: acadm

3. Propionyladenylate:CoA propionyltransferase [cytosol]
   Coenzyme A + Propionyladenylate ⇌ AMP + Propanoyl-CoA  (cytoplasm)
   Genes: acss2

4. 2-Hydroxybutyrate:NAD+ oxidoreductase [cytosol], EC 1.1.1.27
   2 Hydroxybutyrate C4H7O3 + Nicotinamide adenine dinucleotide → 2-Oxobutanoate + proton + Nicotinamide adenine dinucleotide - reduced  (cytoplasm)
   Genes: ldhba or ldha or ldhbb

5. Acetoacetate:CoA ligase (AMP-forming) [cytosol], EC 6.2.1.16
   Acetoacetate + ATP + Coenzyme A ⇌ Acetoacetyl-CoA + AMP + Diphosphate  (cytoplasm)
   Genes: aacs

Genes: aldh6a1, acadm, acss2, ldhba, ldha, ldhbb, aacs